Phenylalanine, tyrosine and tryptophan biosynthesis in Coxiella burnetii RSA 493
Subsystem of KBase model GCF_000007765.1, a genome-scale metabolic model of Coxiella burnetii RSA 493. It holds 18 reactions and 12 genes.
The model file names no subsystems; reactions are grouped by the subsystem or pathway that their identifiers have in BiGG, VMH, KEGG or MetaCyc, so a group may be only a fragment of its pathway.

- ATP + Shikimate <-> ADP + H+ + 3-phosphoshikimate in the cytosol. ATP:shikimate 3-phosphotransferase (EC 2.7.1.71), encoded by aroK.
- Phosphoenolpyruvate + 3-phosphoshikimate <-> Phosphate + 5-O--1-Carboxyvinyl-3-phosphoshikimate in the cytosol. Phosphoenolpyruvate:3-phosphoshikimate 5-O-(1-carboxyvinyl)-transferase (EC 2.5.1.19), encoded by aroA.
- 5-O--1-Carboxyvinyl-3-phosphoshikimate -> Phosphate + Chorismate in the cytosol. 5-O-(1-Carboxyvinyl)-3-phosphoshikimate phosphate-lyase (chorismate-forming) (EC 4.2.3.5), encoded by aroC.
- L-Glutamine + Chorismate -> Pyruvate + L-Glutamate + H+ + Anthranilate in the cytosol. Chorismate pyruvate-lyase (amino-accepting) (EC 4.1.3.27), encoded by trpE.
- Anthranilate + PRPP -> PPi + H+ + N-5-phosphoribosyl-anthranilate in the cytosol. N-(5-Phospho-D-ribosyl)anthranilate:pyrophosphate phosphoribosyl-transferase (EC 2.4.2.18), no gene assigned.
- N-5-phosphoribosyl-anthranilate -> 1-(2-carboxyphenylamino)-1-deoxyribulose 5-phosphate in the cytosol. N-(5-Phospho-beta-D-ribosyl)anthranilate ketol-isomerase (EC 5.3.1.24), no gene assigned.
- H+ + 1-(2-carboxyphenylamino)-1-deoxyribulose 5-phosphate -> H2O + CO2 + Indoleglycerol phosphate in the cytosol. 1-(2-Carboxyphenylamino)-1-deoxy-D-ribulose-5-phosphate carboxy-lyase(cyclizing) (EC 4.1.1.48), encoded by trpC.
- Indoleglycerol phosphate <-> Glyceraldehyde3-phosphate + indol in the cytosol. (1S,2R)-1-C-(indol-3-yl)glycerol 3-phosphate D-glyceraldehyde-3-phosphate-lyase (EC 4.1.2.8, 4.2.1.20), encoded by trpBF and trpA.
- L-Serine + indol -> H2O + L-Tryptophan in the cytosol. L-serine hydro-lyase (adding indole; L-tryptophan-forming) (EC 4.2.1.122, 4.2.1.20), encoded by trpBF and trpA.
- NH3 + Chorismate -> H2O + Pyruvate + H+ + Anthranilate in the cytosol. chorismate pyruvate-lyase (amino-accepting; anthranilate-forming) (EC 4.1.3.27), encoded by trpE.
- Chorismate -> Prephenate in the cytosol. Chorismate pyruvatemutase (EC 5.4.99.5), no gene assigned.
- NAD + Prephenate -> NADH + CO2 + p-hydroxyphenylpyruvate in the cytosol. Prephenate:NAD+ oxidoreductase(decarboxylating) (EC 1.3.1.12), encoded by CBU_0984.
- NADP + Prephenate -> NADPH + CO2 + p-hydroxyphenylpyruvate in the cytosol. Prephenate:NADP+ oxidoreductase(decarboxylating) (EC 1.3.1.13), encoded by CBU_0984.
- H+ + Prephenate -> H2O + CO2 + Phenylpyruvate in the cytosol. prephenate hydro-lyase (decarboxylating; phenylpyruvate-forming) (EC 4.2.1.51, 4.2.1.91), no gene assigned.
- NADP + Shikimate <-> NADPH + H+ + 3-Dehydroshikimate in the cytosol. Shikimate:NADP+ 3-oxidoreductase (EC 1.1.1.25, 1.1.1.282), encoded by aroE.
- H2O + Phosphoenolpyruvate + D-Erythrose4-phosphate -> Phosphate + DAHP in the cytosol. Phosphoenolpyruvate:D-erythrose-4-phosphate C-(1-carboxyvinyl)transferase (phosphate hydrolysing, 2-carboxy-2-oxoethyl-forming) (EC 2.5.1.54, 4.1.2.15), encoded by CBU_0982.
- DAHP -> Phosphate + 5-Dehydroquinate in the cytosol. 2-Dehydro-3-deoxy-D-arabino-heptonate 7-phosphate phosphate-lyase (cyclyzing) (EC 4.2.3.4), encoded by aroB.
- 5-Dehydroquinate -> H2O + 3-Dehydroshikimate in the cytosol. 3-Dehydroquinate hydro-lyase (EC 4.2.1.10), encoded by aroD.

Genes: trpBF, trpA, aroK, CBU_0984, aroB, trpE, aroE, aroC, aroA, aroD, CBU_0982, trpC